Cutin, suberine and wax biosynthesis - Acinetobacter baumannii BJAB0715
KEGG pathway abab00073
Organism: Acinetobacter baumannii BJAB0715 (Prokaryotes > Bacteria > other Gammaproteobacteria > Acinetobacter)
Derived from the reference map by orthology, which does not show that the pathway is active here.
Class: Metabolism > Lipid metabolism

## Reactions
- Long-chain acyl-CoA => Long-chain aldehyde. Long-chain aldehyde + CoA + NADP+ <=> Long-chain acyl-CoA + NADPH + H+ (R02620, EC 1.2.1.-). Catalysed by fatty acyl-CoA reductase: BJAB0715_03579.
- Long-chain acyl-CoA + Primary alcohol => Wax ester. Long-chain acyl-CoA + Long-chain alcohol <=> CoA + Wax ester (R13459, EC 2.3.1.75). Catalysed by wax synthase / diacylglycerol O-acyltransferase: BJAB0715_03177.
